One subsystem of bin25.mdl (vicru93/Community-scale-metabolic-modelling-in-AD), a genome-scale metabolic model of an organism or community that the file does not name: 11 reactions and 20 genes.
The model file names no subsystems; reactions are grouped by the subsystem or pathway that their identifiers have in BiGG, VMH, KEGG or MetaCyc, so a group may be only a fragment of its pathway.

reaction | equation | compartment | EC | gene rule | PMID
ATP:oxaloacetate carboxy-lyase (transphosphorylating;phosphoenolpyruvate-forming) | ATP + Oxaloacetate → ADP + CO2 + Phosphoenolpyruvate | cytosol | 4.1.1.49 | bin25.fa_assembly.RAST.CDS.590 and bin25.fa_assembly.RAST.CDS.590_mRNA | -
GTP:oxaloacetate carboxy-lyase (adding GTP;phosphoenolpyruvate-forming) | Oxaloacetate + GTP → CO2 + GDP + Phosphoenolpyruvate | cytosol | 4.1.1.32 | bin25.fa_assembly.RAST.CDS.100_mRNA and bin25.fa_assembly.RAST.CDS.100 | -
Ethanol:NAD+ oxidoreductase | NAD + Ethanol ⇌ NADH + H+ + Acetaldehyde | cytosol | 1.1.1.1, 1.1.1.71 | bin25.fa_assembly.RAST.CDS.943 | -
Acetaldehyde:NAD+ oxidoreductase | H2O + NAD + Acetaldehyde → NADH + Acetate + 2 H+ | cytosol | 1.2.1.5, 1.2.1.3 | bin25.fa_assembly.RAST.CDS.848_mRNA and bin25.fa_assembly.RAST.CDS.478 and bin25.fa_assembly.RAST.CDS.478_mRNA and bin25.fa_assembly.RAST.CDS.848 | -
D-glucose-6-phosphate aldose-ketose-isomerase | D-glucose-6-phosphate → D-fructose-6-phosphate | cytosol | 5.3.1.9 | - | -
2-(alpha-Hydroxyethyl)thiamine diphosphate:lipoamide | Lipoamide + 2-Hydroxyethyl-ThPP → TPP + S-Acetyldihydrolipoamide | cytosol | 1.2.4.1 | bin25.fa_assembly.RAST.CDS.1857 and bin25.fa_assembly.RAST.CDS.1857_mRNA | -
pyruvate:thiamin diphosphate acetaldehydetransferase (decarboxylating) | Pyruvate + TPP + H+ → CO2 + 2-Hydroxyethyl-ThPP | cytosol | 2.2.1.6, 1.2.4.1, 4.1.1.1 | (bin25.fa_assembly.RAST.CDS.2060 and bin25.fa_assembly.RAST.CDS.2060_mRNA) or (bin25.fa_assembly.RAST.CDS.1857 and bin25.fa_assembly.RAST.CDS.1857_mRNA and bin25.fa_assembly.RAST.CDS.1651) | -
rxn00544 | 2-Hydroxyethyl-ThPP → TPP + Acetaldehyde | cytosol | 4.1.1.1 | bin25.fa_assembly.RAST.CDS.1651 | -
acetyl-CoA:enzyme N6-(dihydrolipoyl)lysine S-acetyltransferase | CoA + S-Acetyldihydrolipoamide → Acetyl-CoA + Dihydrolipoamide | cytosol | 2.3.1.12 | bin25.fa_assembly.RAST.CDS.847_mRNA and bin25.fa_assembly.RAST.CDS.847 | -
D-Glyceraldehyde-3-phosphate:NAD+ oxidoreductase(phosphorylating) | NAD + Phosphate + Glyceraldehyde3-phosphate ⇌ NADH + H+ + 1,3-Bisphospho-D-glycerate | cytosol | 1.2.1.12, 1.2.1.59 | (bin25.fa_assembly.RAST.CDS.2119 and bin25.fa_assembly.RAST.CDS.2119_mRNA) or (bin25.fa_assembly.RAST.CDS.1285_mRNA and bin25.fa_assembly.RAST.CDS.1285) | -
D-Glyceraldehyde-3-phosphate:NADP+ oxidoreductase(phosphorylating) | NADPH + H+ + 1,3-Bisphospho-D-glycerate → NADP + Phosphate + Glyceraldehyde3-phosphate | cytosol | 1.2.1.13, 1.2.1.59 | bin25.fa_assembly.RAST.CDS.2119 and bin25.fa_assembly.RAST.CDS.2119_mRNA | -

Subsystem: Glycolysis / Gluconeogenesis